Model Exported from COBRA Toolbox (hongzhonglu/yeast_GEM_multi_omics_analysis): Valine, leucine and isoleucine metabolism
Organism: Saccharomyces cerevisiae S288C
19 reactions and 10 genes.

1. 2-aceto-2-hydroxybutanoate synthase (r_0016)
   2-oxobutanoate + H+ + pyruvate -> (S)-2-acetyl-2-hydroxybutanoate + CO2  (cytoplasm)
   Genes: (ILV6 [YCL009C] and ILV2 [YMR108W]) or ILV2 [YMR108W]

2. ketol-acid reductoisomerase (2-aceto-2-hydroxybutanoate) (r_0669)
   (S)-2-acetyl-2-hydroxybutanoate + H+ + NADPH -> (2R,3R)-2,3-dihydroxy-3-methylpentanoate + NADP(+)  (cytoplasm)
   Genes: ILV5 [YLR355C]

3. dihydroxy-acid dehydratase (2,3-dihydroxy-3-methylpentanoate) (r_0353)
   (2R,3R)-2,3-dihydroxy-3-methylpentanoate -> (S)-3-methyl-2-oxopentanoate + H2O  (cytoplasm)
   Genes: ILV3 [YJR016C]

4. isoleucine transaminase (r_0664)
   2-oxoglutarate + L-isoleucine <-> (S)-3-methyl-2-oxopentanoate + L-glutamate  (cytoplasm)
   Genes: BAT1 [YHR208W]

5. leucine transaminase (r_0700)
   2-oxoglutarate + L-leucine <-> 4-methyl-2-oxopentanoate + L-glutamate  (cytoplasm)
   Genes: BAT1 [YHR208W]

6. valine transaminase, mitochondiral (r_1088)
   2-oxoglutarate + L-valine <-> 3-methyl-2-oxobutanoate + L-glutamate  (cytoplasm)
   Genes: BAT1 [YHR208W]

7. 2-isopropylmalate synthase (r_0025)
   3-methyl-2-oxobutanoate + acetyl-CoA + H2O -> 2-isopropylmalate + CoA + H+  (cytoplasm)
   Genes: LEU4 [YNL104C]

8. 2-isopropylmalate synthase (r_0024)
   3-methyl-2-oxobutanoate + acetyl-CoA + H2O -> 2-isopropylmalate + CoA + H+  (cytoplasm)
   Genes: LEU4 [YNL104C] or LEU9 [YOR108W]

9. 2-isopropylmalate hydratase (r_0023)
   2-isopropylmaleic acid + H2O <-> 2-isopropylmalate  (cytoplasm)
   Genes: LEU1 [YGL009C]

10. 2-oxo-4-methyl-3-carboxypentanoate decarboxylation (r_0030)
   (2S)-2-isopropyl-3-oxosuccinate + H+ -> 4-methyl-2-oxopentanoate + CO2  (cytoplasm)

11. 3-isopropylmalate dehydratase (r_0060)
   (2R,3S)-3-isopropylmalate <-> 2-isopropylmaleic acid + H2O  (cytoplasm)
   Genes: LEU1 [YGL009C]

12. 3-isopropylmalate dehydrogenase (r_0061)
   (2R,3S)-3-isopropylmalate + NAD -> (2S)-2-isopropyl-3-oxosuccinate + H+ + NADH  (cytoplasm)
   Genes: LEU2 [YCL018W]

13. 2-oxo-4-methyl-3-carboxypentanoate decarboxylation (r_0029)
   (2S)-2-isopropyl-3-oxosuccinate + H+ -> 4-methyl-2-oxopentanoate + CO2  (cytoplasm)

14. leucine transaminase (r_0699)
   2-oxoglutarate + L-leucine <-> 4-methyl-2-oxopentanoate + L-glutamate  (cytoplasm)
   Genes: BAT2 [YJR148W]

15. isoleucine transaminase (r_0663)
   2-oxoglutarate + L-isoleucine <-> (S)-3-methyl-2-oxopentanoate + L-glutamate  (cytoplasm)
   Genes: BAT2 [YJR148W]

16. acetolactate synthase (r_0097)
   H+ + 2 pyruvate -> 2-acetyllactic acid + CO2  (cytoplasm)
   Genes: (ILV6 [YCL009C] and ILV2 [YMR108W]) or ILV2 [YMR108W]

17. acetohydroxy acid isomeroreductase (r_0096)
   2-acetyllactic acid + H+ + NADPH -> (R)-2,3-dihydroxy-3-methylbutanoate + NADP(+)  (cytoplasm)
   Genes: ILV5 [YLR355C]

18. dihydroxy-acid dehydratase (2,3-dihydroxy-3-methylbutanoate) (r_0352)
   (R)-2,3-dihydroxy-3-methylbutanoate -> 3-methyl-2-oxobutanoate + H2O  (cytoplasm)
   Genes: ILV3 [YJR016C]

19. (2R,3S)-3-methylmalate:NAD+ oxidoreductase (r_4581)
   NAD + (2R,3S)-3-methylmalate -> 2-oxobutanoate + CO2 + NADH  (cytoplasm)
   Note: metabolites observed in metabolomics data (PR #156)

Genes: ILV6, ILV2, LEU1, LEU4, LEU9, LEU2, ILV5, ILV3, BAT2, BAT1